# Cardiolipin Biosynthesis CL(18:3(6Z,9Z,12Z)/20:0/20:4(5Z,8Z,11Z,14Z)/20:5(5Z,8Z,11Z,14Z,17Z)) (SMP0086470, PW087489)

Organism: Caenorhabditis elegans
Category: Metabolic

## Reactions and transport
1. NADH + Dihydroxyacetone phosphate + Hydrogen Ion => NAD + Glycerol 3-phosphate; catalyst: Glycerol-3-phosphate dehydrogenase [NAD(+)], cytoplasmic (gpdh-2)
2. gamma-Linolenoyl-CoA + Glycerol 3-phosphate => Coenzyme A + LPA(18:3(6Z,9Z,12Z)/0:0); catalyst: Probable glycerol-3-phosphate acyltransferase, mitochondrial (acl-6)
3. Eicosanoyl-CoA + LPA(18:3(6Z,9Z,12Z)/0:0) => Coenzyme A + PA(18:3(6Z,9Z,12Z)/20:0); catalyst: Putative 1-acyl-sn-glycerol-3-phosphate acyltransferase acl-1 (acl-1)
4. Transport: PA(18:3(6Z,9Z,12Z)/20:0) [Mitochondrial Outer Membrane] => PA(18:3(6Z,9Z,12Z)/20:0) [Mitochondrial Inner Membrane]
5. Cytidine triphosphate + PA(18:3(6Z,9Z,12Z)/20:0) => CDP-DG(18:3(6Z,9Z,12Z)/20:0) + Pyrophosphate; catalyst: Phosphatidate cytidylyltransferase (cdgs-1); EC 2.7.7.41
6. CDP-DG(18:3(6Z,9Z,12Z)/20:0) + Glycerol 3-phosphate => Cytidine monophosphate + PGP(18:3(6Z,9Z,12Z)/20:0); catalyst: CDP-diacylglycerol--glycerol-3-phosphate 3-phosphatidyltransferase (pgs-1); EC 2.7.8.5
7. Water + PGP(18:3(6Z,9Z,12Z)/20:0) => Phosphate + PG(18:3(6Z,9Z,12Z)/20:0); catalyst: Uncharacterized protein (F13D11.3)
8. PG(18:3(6Z,9Z,12Z)/20:0) + CDP-DG(20:4(5Z,8Z,11Z,14Z)/20:5(5Z,8Z,11Z,14Z,17Z)) => CL(18:3(6Z,9Z,12Z)/20:0/20:4(5Z,8Z,11Z,14Z)/20:5(5Z,8Z,11Z,14Z,17Z)) + Cytidine monophosphate; catalyst: Probable cardiolipin synthase (CMP-forming) (crls-1)

## Linked pathways
Glycolysis via Dihydroxyacetone phosphate

## Proteins
Probable glycerol-3-phosphate dehydrogenase 2 (gpdh-2, P34517); Probable cardiolipin synthase (CMP-forming) (crls-1, O01916); Uncharacterized protein (F13D11.3, Q19388); CDP-diacylglycerol--glycerol-3-phosphate 3-phosphatidyltransferase (pgs-1, Q9BL79); Phosphatidate cytidylyltransferase (cdgs-1, P53439); Putative 1-acyl-sn-glycerol-3-phosphate acyltransferase acl-1 (acl-1, Q93841); Probable glycerol-3-phosphate acyltransferase, mitochondrial (acl-6, Q22949)

## Metabolites
CDP-DG(18:3(6Z,9Z,12Z)/20:0); CDP-DG(20:4(5Z,8Z,11Z,14Z)/20:5(5Z,8Z,11Z,14Z,17Z)); CL(18:3(6Z,9Z,12Z)/20:0/20:4(5Z,8Z,11Z,14Z)/20:5(5Z,8Z,11Z,14Z,17Z)); Coenzyme A; Cytidine monophosphate; Cytidine triphosphate; Dihydroxyacetone phosphate; Eicosanoyl-CoA; Glycerol 3-phosphate; Hydrogen Ion; LPA(18:3(6Z,9Z,12Z)/0:0); NAD; NADH; PA(18:3(6Z,9Z,12Z)/20:0); PG(18:3(6Z,9Z,12Z)/20:0); PGP(18:3(6Z,9Z,12Z)/20:0); Phosphate; Pyrophosphate; Water; gamma-Linolenoyl-CoA

## Summary
Cardiolipin (CL) is an important component of the inner mitochondrial membrane where it constitutes about 20% of the total lipid composition. It is essential for the optimal function of numerous enzymes that are involved in mitochondrial energy metabolism (Wikipedia). Cardiolipin biosynthesis occurs mainly in the mitochondria, but there also exists an alternative synthesis route for CDP-diacylglycerol that takes place in the endoplasmic reticulum. This second route may supplement this pathway. All membrane-localized enzymes are coloured dark green in the image. First, dihydroxyacetone phosphate (or glycerone phosphate) from glycolysis is used by the cytosolic enzyme glycerol-3-phosphate dehydrogenase [NAD(+)] to synthesize sn-glycerol 3-phosphate. Second, the mitochondrial outer membrane enzyme glycerol-3-phosphate acyltransferase esterifies an acyl-group to the sn-1 position of sn-glycerol 3-phosphate to form 1-acyl-sn-glycerol 3-phosphate (lysophosphatidic acid or LPA). Third, the enzyme 1-acyl-sn-glycerol-3-phosphate acyltransferase converts LPA into phosphatidic acid (PA or 1,2-diacyl-sn-glycerol 3-phosphate) by esterifying an acyl-group to the sn-2 position of the glycerol backbone. PA is then transferred to the inner mitochondrial membrane to continue cardiolipin synthesis. Fourth, magnesium-dependent phosphatidate cytidylyltransferase catalyzes the conversion of PA into CDP-diacylglycerol. Fifth, CDP-diacylglycerol--glycerol-3-phosphate 3-phosphatidyltransferase synthesizes phosphatidylglycerophosphate (PGP). Sixth, phosphatidylglycerophosphatase and protein-tyrosine phosphatase dephosphorylates PGP to form phosphatidylglycerol (PG). Last, cardiolipin synthase catalyzes the synthesis of cardiolipin by transferring a phosphatidyl group from a second CDP-diacylglycerol to PG.